Peptide metabolism in Proteus penneri ATCC 35198
Subsystem of Proteus mirabilis ATCC 35198 (AlGepe/BioDataAnalysis), a genome-scale metabolic model of Proteus penneri ATCC 35198. It holds 18 reactions and 13 genes.

- H2O + L-alanyl-L-aspartate <=> L-aspartate(1-) + L-alanine in the cytosol. Hydrolysis of L-alanyl-L-aspartate (EC 3.4.11.23), encoded by g.1703.peg.2800 or g.1703.peg.2083 or g.1703.peg.3272 or g.1703.peg.1286 or g.1703.peg.3651 or g.1703.peg.3758 or g.1703.peg.3071 or g.1703.peg.3405 or g.1703.peg.357 or g.1703.peg.469 or g.1703.peg.2545 or g.1703.peg.2847 or g.1703.peg.4235 or g.1703.peg.2847 or g.1703.peg.2545.
- H2O + L-alanyl-L-glutamine <=> L-glutamine + L-alanine in the cytosol. Hydrolysis of L-alanyl-L-glutamine (EC 3.4.11.23), encoded by g.1703.peg.3272 or g.1703.peg.2800 or g.1703.peg.2083 or g.1703.peg.1286 or g.1703.peg.3651 or g.1703.peg.3071 or g.1703.peg.3405 or g.1703.peg.3758 or g.1703.peg.469 or g.1703.peg.357 or g.1703.peg.2847 or g.1703.peg.2545 or g.1703.peg.4235 or g.1703.peg.2545 or g.1703.peg.2847.
- H2O + L-alanyl-L-glutamate <=> L-glutamate(1-) + L-alanine in the cytosol. Hydrolysis of L-alanyl-L-glutamate (EC 3.4.11.23), encoded by g.1703.peg.2800 or g.1703.peg.2083 or g.1703.peg.3272 or g.1703.peg.1286 or g.1703.peg.3651 or g.1703.peg.3405 or g.1703.peg.3071 or g.1703.peg.3758 or g.1703.peg.469 or g.1703.peg.357 or g.1703.peg.2847 or g.1703.peg.2545 or g.1703.peg.4235 or g.1703.peg.2847 or g.1703.peg.2545.
- H2O + L-alanylglycine <=> Glycine + L-alanine in the cytosol. Hydrolysis of L-alanylglycine (EC 3.4.11.23), encoded by g.1703.peg.2083 or g.1703.peg.2800 or g.1703.peg.3272 or g.1703.peg.1286 or g.1703.peg.3651 or g.1703.peg.3405 or g.1703.peg.3071 or g.1703.peg.3758 or g.1703.peg.357 or g.1703.peg.469 or g.1703.peg.2847 or g.1703.peg.2545 or g.1703.peg.4235 or g.1703.peg.2847 or g.1703.peg.2545.
- H2O + L-alanyl-L-histidine <=> L-alanine + L-histidine in the cytosol. Hydrolysis of L-alanyl-L-histidine (EC 3.4.11.23), encoded by g.1703.peg.3272 or g.1703.peg.2800 or g.1703.peg.2083 or g.1703.peg.1286 or g.1703.peg.3071 or g.1703.peg.3405 or g.1703.peg.3758 or g.1703.peg.3651 or g.1703.peg.357 or g.1703.peg.469 or g.1703.peg.2545 or g.1703.peg.2847 or g.1703.peg.4235 or g.1703.peg.2847 or g.1703.peg.2545.
- H2O + L-alanyl-L-leucine <=> L-alanine + L-leucine in the cytosol. Hydrolysis of L-alanyl-L-leucine (EC 3.4.11.23), encoded by g.1703.peg.2800 or g.1703.peg.2083 or g.1703.peg.3272 or g.1703.peg.1286 or g.1703.peg.3758 or g.1703.peg.3405 or g.1703.peg.3071 or g.1703.peg.3651 or g.1703.peg.357 or g.1703.peg.469 or g.1703.peg.2545 or g.1703.peg.2847 or g.1703.peg.4235 or g.1703.peg.2545 or g.1703.peg.2847.
- H2O + L-alanyl-L-threonine <=> L-alanine + L-threonine in the cytosol. Hydrolysis of L-alanyl-L-threonine (EC 3.4.11.23), encoded by g.1703.peg.3272 or g.1703.peg.2083 or g.1703.peg.2800 or g.1703.peg.1286 or g.1703.peg.3651 or g.1703.peg.3758 or g.1703.peg.3071 or g.1703.peg.3405 or g.1703.peg.469 or g.1703.peg.357 or g.1703.peg.2545 or g.1703.peg.2847 or g.1703.peg.4235 or g.1703.peg.2545 or g.1703.peg.2847.
- H2O + L-methionyl-L-alanine <=> L-alanine + L-methionine in the cytosol. Hydrolysis of L-methionyl-L-alanine (EC 3.4.11.23), encoded by g.1703.peg.3272 or g.1703.peg.2800 or g.1703.peg.2083 or g.1703.peg.1286 or g.1703.peg.3651 or g.1703.peg.3405 or g.1703.peg.3071 or g.1703.peg.3758 or g.1703.peg.357 or g.1703.peg.469 or g.1703.peg.2545 or g.1703.peg.2847 or g.1703.peg.4235 or g.1703.peg.2545 or g.1703.peg.2847.
- H2O + Glycyl-L-methionine <=> Glycine + L-methionine in the cytosol. Hydrolysis of Glycyl-L-methionine (EC 3.4.11.23), encoded by g.1703.peg.2800 or g.1703.peg.2083 or g.1703.peg.3272 or g.1703.peg.1286 or g.1703.peg.3651 or g.1703.peg.3071 or g.1703.peg.3405 or g.1703.peg.3758 or g.1703.peg.357 or g.1703.peg.469 or g.1703.peg.2545 or g.1703.peg.2847 or g.1703.peg.4235 or g.1703.peg.2545 or g.1703.peg.2847.
- H2O + Glycyl-L-asparagine <=> Glycine + L-asparagine in the cytosol. Hydrolysis of Glycyl-L-asparagine (EC 3.4.11.23), encoded by g.1703.peg.2800 or g.1703.peg.2083 or g.1703.peg.3272 or g.1703.peg.1286 or g.1703.peg.3651 or g.1703.peg.3758 or g.1703.peg.3405 or g.1703.peg.3071 or g.1703.peg.469 or g.1703.peg.357 or g.1703.peg.2545 or g.1703.peg.2847 or g.1703.peg.4235 or g.1703.peg.2545 or g.1703.peg.2847.
- H2O + Glycyl-L-aspartate <=> Glycine + L-aspartate(1-) in the cytosol. Hydrolysis of Glycyl-L-aspartate (EC 3.4.11.23), encoded by g.1703.peg.3272 or g.1703.peg.2083 or g.1703.peg.2800 or g.1703.peg.1286 or g.1703.peg.3071 or g.1703.peg.3405 or g.1703.peg.3758 or g.1703.peg.3651 or g.1703.peg.357 or g.1703.peg.469 or g.1703.peg.2847 or g.1703.peg.2545 or g.1703.peg.4235 or g.1703.peg.2545 or g.1703.peg.2847.
- H2O + Glycyl-L-glutamine <=> Glycine + L-glutamine in the cytosol. Hydrolysis of Glycyl-L-glutamine (EC 3.4.11.23), encoded by g.1703.peg.2800 or g.1703.peg.2083 or g.1703.peg.3272 or g.1703.peg.1286 or g.1703.peg.3071 or g.1703.peg.3405 or g.1703.peg.3758 or g.1703.peg.3651 or g.1703.peg.357 or g.1703.peg.469 or g.1703.peg.2847 or g.1703.peg.2545 or g.1703.peg.4235 or g.1703.peg.2847 or g.1703.peg.2545.
- H2O + Glycyl-L-glutamate <=> L-glutamate(1-) + Glycine in the cytosol. Hydrolysis of Glycyl-L-glutamate (EC 3.4.11.23), encoded by g.1703.peg.3272 or g.1703.peg.2083 or g.1703.peg.2800 or g.1703.peg.1286 or g.1703.peg.3651 or g.1703.peg.3405 or g.1703.peg.3071 or g.1703.peg.3758 or g.1703.peg.469 or g.1703.peg.357 or g.1703.peg.2847 or g.1703.peg.2545 or g.1703.peg.4235 or g.1703.peg.2847 or g.1703.peg.2545.
- H2O + Glycylleucine <=> Glycine + L-leucine in the cytosol. hydrolysis of Glycylleucine in the small intestine for cellular uptake (EC 3.4.11.2), encoded by g.1703.peg.2083 or g.1703.peg.2800 or g.1703.peg.3272 or g.1703.peg.1286 or g.1703.peg.3651 or g.1703.peg.3071 or g.1703.peg.3405 or g.1703.peg.3758 or g.1703.peg.469 or g.1703.peg.357 or g.1703.peg.2847 or g.1703.peg.2545 or g.1703.peg.4235 or g.1703.peg.2545 or g.1703.peg.2847.
- H2O + Glycylphenylalanine <=> Glycine + L-phenylalanine in the cytosol. hydrolysis of glycylphenylalanine (EC 3.4.11.2, 3.4.13), encoded by g.1703.peg.3272 or g.1703.peg.2800 or g.1703.peg.2083 or g.1703.peg.1286 or g.1703.peg.3405 or g.1703.peg.3071 or g.1703.peg.3758 or g.1703.peg.3651 or g.1703.peg.357 or g.1703.peg.469 or g.1703.peg.2847 or g.1703.peg.2545 or g.1703.peg.4235 or g.1703.peg.2545 or g.1703.peg.2847.
- H2O + Glycylproline <=> Glycine + L-proline in the cytosol. hydrolysis of Prolylglycine in the small intestine for cellular uptake (EC 3.4.13.18), encoded by g.1703.peg.3272 or g.1703.peg.2083 or g.1703.peg.2800 or g.1703.peg.1286 or g.1703.peg.3758 or g.1703.peg.3405 or g.1703.peg.3071 or g.1703.peg.3651 or g.1703.peg.357 or g.1703.peg.469 or g.1703.peg.2545 or g.1703.peg.2847 or g.1703.peg.4235 or g.1703.peg.2545 or g.1703.peg.2847.
- H2O + Glycyl-L-tyrosine <=> Glycine + L-tyrosine in the cytosol. Hydrolysis of Glycyl-L-tyrosine (EC 3.4.11.23), encoded by g.1703.peg.2083 or g.1703.peg.2800 or g.1703.peg.3272 or g.1703.peg.1286 or g.1703.peg.3758 or g.1703.peg.3071 or g.1703.peg.3405 or g.1703.peg.3651 or g.1703.peg.469 or g.1703.peg.357 or g.1703.peg.2847 or g.1703.peg.2545 or g.1703.peg.4235 or g.1703.peg.2847 or g.1703.peg.2545.
- H2O + Gly-Cys => Glycine + L-cysteine in the cytosol. Gly-Cys aminopeptidase, encoded by g.1703.peg.3272 or g.1703.peg.2083 or g.1703.peg.2800 or g.1703.peg.1286 or g.1703.peg.3758 or g.1703.peg.3405 or g.1703.peg.3071 or g.1703.peg.3651 or g.1703.peg.469 or g.1703.peg.357 or g.1703.peg.2847 or g.1703.peg.2545 or g.1703.peg.4235 or g.1703.peg.2545 or g.1703.peg.2847.

Genes: g.1703.peg.2800, g.1703.peg.2083, g.1703.peg.3272, g.1703.peg.1286, g.1703.peg.3651, g.1703.peg.3758, g.1703.peg.3071, g.1703.peg.3405, g.1703.peg.357, g.1703.peg.469, g.1703.peg.2545, g.1703.peg.2847, g.1703.peg.4235